Cardiolipin Biosynthesis CL(i-12:0/17:0/20:0/a-21:0) (SMP0665202)

Organism: Rattus norvegicus
Category: Metabolite Pathway / Metabolic
Propagated by homology from SMP0224693

Description:
Cardiolipin (CL) is an important component of the inner mitochondrial membrane where it constitutes about 20% of the total lipid composition. It is essential for the optimal function of numerous enzymes that are involved in mitochondrial energy metabolism (Wikipedia). Cardiolipin biosynthesis occurs mainly in the mitochondria, but there also exists an alternative synthesis route for CDP-diacylglycerol that takes place in the endoplasmic reticulum. This second route may supplement this pathway. All membrane-localized enzymes are coloured dark green in the image. First, dihydroxyacetone phosphate (or glycerone phosphate) from glycolysis is used by the cytosolic enzyme glycerol-3-phosphate dehydrogenase [NAD(+)] to synthesize sn-glycerol 3-phosphate. Second, the mitochondrial outer membrane enzyme glycerol-3-phosphate acyltransferase esterifies an acyl-group to the sn-1 position of sn-glycerol 3-phosphate to form 1-acyl-sn-glycerol 3-phosphate (lysophosphatidic acid or LPA). Third, the enzyme 1-acyl-sn-glycerol-3-phosphate acyltransferase converts LPA into phosphatidic acid (PA or 1,2-diacyl-sn-glycerol 3-phosphate) by esterifying an acyl-group to the sn-2 position of the glycerol backbone. PA is then transferred to the inner mitochondrial membrane to continue cardiolipin synthesis. Fourth, magnesium-dependent phosphatidate cytidylyltransferase catalyzes the conversion of PA into CDP-diacylglycerol. Fifth, CDP-diacylglycerol--glycerol-3-phosphate 3-phosphatidyltransferase synthesizes phosphatidylglycerophosphate (PGP). Sixth, phosphatidylglycerophosphatase and protein-tyrosine phosphatase dephosphorylates PGP to form phosphatidylglycerol (PG). Last, cardiolipin synthase catalyzes the synthesis of cardiolipin by transferring a phosphatidyl group from a second CDP-diacylglycerol to PG. It requires a divalent metal cation cofactor.

References:
PMID 15057822, PMID 22673903, PMID 15489334, PMID 15632090